AGORA2 Bacteroides sp 3 1 33FAA: Alanine and aspartate metabolism
Organism: Bacteroides sp 3 1 33FAA
11 reactions and 19 genes.

1. D-alanine--D-alanine ligase (EC 6.3.2.4)
   2 D-alanine + ATP => ADP + D-Alanyl-D-alanine + H+ + phosphate  (cytosol)
   Genes: 457391.3.peg.3696

2. L-alanine dehydrogenase, EC 1.4.1.1
   L-alanine + H2O + NAD+ => H+ + NADH + Ammonium + Pyruvate  (cytosol)
   Genes: 457391.3.4098.peg

3. Alanine Racemase, EC 5.1.1.1
   L-alanine <=> D-alanine  (cytosol)
   Genes: 457391.3.3501.peg

4. Argininosuccinate Lyase, EC 4.3.2.1
   N(omega)-(L-Arginino)succinate <=> L-arginine + Fumarate  (cytosol)
   Genes: 457391.3.2195_26.peg or 457391.3.4334_25.peg

5. Argininosuccinate Synthase, EC 6.3.4.5
   L-aspartate + ATP + L-citrulline => AMP + N(omega)-(L-Arginino)succinate + H+ + Diphosphate  (cytosol)
   Genes: 457391.3.2397_23.peg

6. Asparagine Synthase (Glutamine-Hydrolysing), EC 6.3.5.4
   L-aspartate + ATP + L-glutamine + H2O => AMP + L-asparagine + L-glutamate + H+ + Diphosphate  (cytosol)
   Genes: 457391.3.1575_11.peg

7. L-Asparagine Amidohydrolase / Cyanoamino Acid Metabolism / Nitrogen Metabolism Ec:3.5.1.1 Ec:3.5.1.38
   L-asparagine + H2O => L-aspartate + Ammonium  (cytosol)
   Genes: 457391.3.1669_16.peg or 457391.3.211_15.peg

8. asparagine synthetase, EC 6.3.1.1
   L-aspartate + ATP + Ammonium => AMP + L-asparagine + H+ + Diphosphate  (cytosol)
   Genes: 457391.3.1723.peg

9. L-aspartate 4-carboxy-lyase (L-alanine-forming), EC 4.1.1.12
   L-aspartate + H+ <=> L-alanine + CO2  (cytosol)
   Genes: 457391.3.849.peg

10. L-aspartase, EC 4.3.1.1
   L-aspartate => Fumarate + Ammonium  (cytosol)
   Genes: 457391.3.peg.1052 or 457391.3.peg.1418 or 457391.3.peg.1440 or 457391.3.peg.2824

11. Aspartate Transaminase, EC 2.6.1.1
   2-Oxoglutarate + L-aspartate <=> L-glutamate + Oxaloacetate  (cytosol)
   Genes: 457391.3.1038.peg or 457391.3.1240.peg or 457391.3.1753.peg or 457391.3.839.peg